panAcinetobacter (opencobra/cobratoolbox): Nucleotide salvage pathway
Organism: an organism or community that the file does not name
4 reactions and 3 genes.

reaction | equation | compartment | EC | gene rule | PMID
ADPT: Adenine Phosphoribosyltransferase | Adenine + 5-Phospho-alpha-D-ribose 1-diphosphate -> AMP + Diphosphate | cytosol | 2.4.2.7, 2.4.2.8 | g.2448.peg.2119 | -
GUAPRT: Guanine Phosphoribosyltransferase | Guanine + 5-Phospho-alpha-D-ribose 1-diphosphate -> GMP + Diphosphate | cytosol | 2.4.2.22, 2.4.2.7, 2.4.2.8 | g.1744.peg.3688 | -
HXPRT: Hypoxanthine Phosphoribosyltransferase (Hypoxanthine) | Hypoxanthine + 5-Phospho-alpha-D-ribose 1-diphosphate -> IMP + Diphosphate | cytosol | 2.4.2.8 | g.1744.peg.3688 | -
UPPRT: uracil phosphoribosyltransferase | 5-Phospho-alpha-D-ribose 1-diphosphate + uracil -> Diphosphate + UMP | cytosol | 2.4.2.9 | g.1744.peg.3398 and unknown gene | -